Pyrimidine synthesis in Bifidobacterium longum subsp longum 35B
Subsystem of AGORA2 Bifidobacterium longum subsp longum 35B, a genome-scale metabolic model of Bifidobacterium longum subsp longum 35B, version 2.01. It holds 9 reactions and 16 genes.

reaction | equation | compartment | EC | gene rule | PMID
Carbamoyl-Phosphate Synthase (Glutamine-Hydrolysing) | 2 ATP + L-glutamine + H2O + Bicarbonate -> 2 ADP + Carbamoyl phosphate + L-glutamate + 2 H+ + phosphate | cytosol | 6.3.5.5 | 1161904.3.527_4.peg or 1161904.3.528_1.peg | -
aspartate carbamoyltransferase | L-aspartate + Carbamoyl phosphate -> N-Carbamoyl-L-aspartate + H+ + phosphate | cytosol | 2.1.3.2 | 1161904.3.170_5.peg | -
Dihydroorotase | (S)-dihydroorotate + H2O <-> N-Carbamoyl-L-aspartate + H+ | cytosol | 3.5.2.3 | 1161904.3.168_6.peg | -
CTP Synthase (Glutamine) | ATP + L-glutamine + H2O + UTP -> ADP + CTP + L-glutamate + 2 H+ + phosphate | cytosol | 6.3.4.2 | 1161904.3.1198_19.peg | -
dihydoorotic acid dehydrogenase (quinone8) | (S)-dihydroorotate + Ubiquinone-8 -> Orotate + Ubiquinol-8 | cytosol | 1.3.5.2 | 1161904.3.1525_7.peg or 1161904.3.1734_7.peg | -
Orotidine-5-phosphate pyrophosphate phosphoribosyltransferase | Orotate + 5-Phospho-alpha-D-ribose 1-diphosphate -> Orotidine 5-phosphate + Diphosphate | cytosol | 2.4.2.10 | 1161904.3.164_13.peg | -
Orotidine-5-Phosphate Decarboxylase | H+ + Orotidine 5-phosphate -> CO2 + UMP | cytosol | 4.1.1.23 | 1161904.3.167_14.peg or 1161904.3.529_14.peg | -
dihydroorotic acid (menaquinone-8) | (S)-dihydroorotate + Menaquinone 8 -> Menaquinol 8 + Orotate | cytosol | 1.3.5.2 | 1161904.3.1525_7.peg or 1161904.3.1734_7.peg | -
yUMP synthetase | alpha-D-Ribose 5-phosphate + uracil <-> H2O + Pseudouridine 5-phosphate | cytosol | 4.2.1.70 | ((WP_007053050.1 or HMPREF1314_RS09910) and (WP_007053815.1 or HMPREF1314_RS09150)) or (HMPREF1314_RS06430 and unknown genes and HMPREF1314_RS07240 and unknown genes | -